One subsystem of AGORA 1.03 Corynebacterium amycolatum SK46, a genome-scale metabolic model of Corynebacterium amycolatum SK46: 10 reactions and 9 genes.

- L-Glutamate 1-semialdehyde <-> 5-Amino-4-oxopentanoate in the cytosol. glutamate-1-semialdehyde aminotransferase (EC 5.4.3.8), encoded by g.2252.peg.1069.
- 2 5-Amino-4-oxopentanoate -> 2 Water + proton + Porphobilinogen in the cytosol. Porphobilinogen Synthase (EC 4.2.1.24), encoded by g.2252.peg.1033.
- Water + 4 Porphobilinogen -> Hydroxymethylbilane + 4 Ammonium in the cytosol. Hydroxymethylbilane Synthase (EC 2.5.1.61, 4.3.1.8), encoded by g.2252.peg.1579.
- Hydroxymethylbilane -> Water + Uroporphyrinogen III in the cytosol. Uroporphyrinogen-Iii Synthase (EC 4.2.1.75), encoded by g.2252.peg.1903.
- 4 proton + Uroporphyrinogen III -> 4 carbon dioxide + Coproporphyrinogen III in the cytosol. Uroporphyrinogen Decarboxylase (Uroporphyrinogen Iii) (EC 4.1.1.37), encoded by g.2252.peg.2148.
- Coproporphyrinogen III + 2 proton + O2 -> 2 carbon dioxide + 2 Water + Protoporphyrinogen IX in the cytosol. Coproporphyrinogen Oxidase (O2 Required) (EC 1.3.3.3), encoded by g.2252.peg.239.
- 3 O2 + 2 Protoporphyrinogen IX -> 6 Water + 2 Protoporphyrin in the cytosol. protoporphyrin hydrolase, encoded by g.2252.peg.2004.
- Fe2+ + Protoporphyrin -> 2 proton + Protoheme in the cytosol. Ferrochelatase, Cytosol, encoded by g.2252.peg.906.
- Farnesyl diphosphate + Water + Protoheme -> Heme O + Diphosphate in the cytosol. Heme O synthase (EC 2.5.1.-), encoded by g.2252.peg.128.
- UroporphyrinogenI + 4 proton -> 4 carbon dioxide + Coproporphyrinogen I in the cytosol. uroporphyrinogen decarboxylase (uroporphyrinogen I), encoded by g.2252.peg.2148.

Genes: g.2252.peg.239, g.2252.peg.906, g.2252.peg.1069, g.2252.peg.128, g.2252.peg.1579, g.2252.peg.1033, g.2252.peg.2004, g.2252.peg.1903, g.2252.peg.2148

Subsystem: Heme synthesis